AGORA2 Escherichia coli P0304816 5: Starch and sucrose metabolism
Organism: Escherichia coli P0304816 5
20 reactions and 14 genes.

1. Amylomaltase (maltotriose) (AMALT1), EC 2.4.1.25
   Maltose + maltotriose => D-glucose + Maltotetraose  (cytosol)
   Genes: ECP03048165_RS20835

2. Maltose phosphorylase (MLTP4), EC 2.4.1.8
   Maltose + phosphate <=> beta D-Glucose 1-phosphate + D-glucose  (cytosol)
   Genes: ECP03048165_RS09690 and ECP03048165_RS09690

3. alpha,alpha-Trehalose:orthophosphate beta-D-glucosyltransferase (TREGLUDR2), EC 2.4.1.64
   phosphate + Trehalose <=> beta D-Glucose 1-phosphate + D-glucose  (cytosol)
   Genes: ECP03048165_RS09690 and ECP03048165_RS09690

4. Amylomaltase (maltotetraose) (AMALT2), EC 2.4.1.25
   Maltose + Maltotetraose => D-glucose + maltopentaose  (cytosol)
   Genes: ECP03048165_RS20835

5. Amylomaltase (maltopentaose) (AMALT3), EC 2.4.1.25
   Maltose + maltopentaose => D-glucose + Maltohexaose  (cytosol)
   Genes: ECP03048165_RS20835

6. Amylomaltase (maltohexaose) (AMALT4), EC 2.4.1.25
   Maltose + Maltohexaose => D-glucose + maltoheptaose  (cytosol)
   Genes: ECP03048165_RS20835

7. Maltodextrin phosphorylase (maltoheptaose) (MLTP3), EC 2.4.1.1
   maltoheptaose + phosphate <=> D-Glucose 1-phosphate + Maltohexaose  (cytosol)
   Genes: ECP03048165_RS20840

8. Maltodextrin phosphorylase (maltopentaose) (MLTP1), EC 2.4.1.1
   maltopentaose + phosphate <=> D-Glucose 1-phosphate + Maltotetraose  (cytosol)
   Genes: ECP03048165_RS20840

9. Maltodextrin phosphorylase (maltohexaose) (MLTP2), EC 2.4.1.1
   Maltohexaose + phosphate <=> D-Glucose 1-phosphate + maltopentaose  (cytosol)
   Genes: ECP03048165_RS20840

10. 1,4-beta-D-Glucan glucohydrolase, reversible (BGLAr), EC 3.2.1.21
   cellobiose + H2O <=> 2 beta D-glucose  (cytosol)
   Genes: ECP03048165_RS13990

11. glycogen synthase (ADPGlc) (GLCS1), EC 2.4.1.21
   ADP alpha-D-glucoside(2-) => ADP + Glycogen + H+  (cytosol)
   Genes: ECP03048165_RS20910

12. glycogen phosphorylase (GLCP)
   Glycogen + phosphate => D-Glucose 1-phosphate  (cytosol)
   Genes: ECP03048165_RS20840 or ECP03048165_RS20905

13. Alpha-Glucosidase (MALT), EC 3.2.1.20
   H2O + Maltose => 2 D-glucose  (cytosol)
   Genes: ECP03048165_RS04530

14. maltose-6-phosphate hydrolase (MALT6PH), EC 3.2.1.122
   H2O + Maltose 6-phosphate => D-Glucose 6-phosphate + D-glucose  (cytosol)

15. alpha,alpha-trehalose-phosphate synthase (UDP-forming) (TRE6PS), EC 2.4.1.15
   D-Glucose 6-phosphate + UDPglucose => H+ + alpha,alpha-Trehalose 6-phosphate + UDP  (cytosol)
   Genes: ECP03048165_RS12805

16. trehalose-6-phosphate hydrolase (TRE6PH), EC 3.2.1.93
   H2O + alpha,alpha-Trehalose 6-phosphate => D-Glucose 6-phosphate + D-glucose  (cytosol)
   Genes: ECP03048165_RS25495

17. trehalose-phosphatase (TRE6PP), EC 3.1.3.12
   H2O + alpha,alpha-Trehalose 6-phosphate => phosphate + Trehalose  (cytosol)
   Genes: ECP03048165_RS12810

18. Alpha, Alpha-Trehalase (TREH), EC 3.2.1.28
   H2O + Trehalose => 2 D-glucose  (cytosol)
   Genes: ECP03048165_RS09000 or ECP03048165_RS21380

19. maltose O-acetyltransferase (MALTATr), EC 2.3.1.79
   Acetyl-CoA + Maltose <=> Acetyl-maltose + CoA  (cytosol)
   Genes: ECP03048165_RS04830

20. UDPglucose Pyrophosphohydrolase (UDPGP), EC 3.6.1.45, 3.6.1.8, 3.6.1.9
   H2O + UDPglucose => D-Glucose 1-phosphate + 2 H+ + UMP  (cytosol)
   Genes: ECP03048165_RS04940

Genes: ECP03048165_RS20835, ECP03048165_RS13990, ECP03048165_RS20840, ECP03048165_RS20905, ECP03048165_RS20910, ECP03048165_RS04530, ECP03048165_RS04830, ECP03048165_RS09690, ECP03048165_RS25495, ECP03048165_RS12810, ECP03048165_RS12805, ECP03048165_RS09000, ECP03048165_RS21380, ECP03048165_RS04940